beta-Lactam resistance - Salmonella enterica subsp. enterica serovar Typhimurium SL1344
KEGG pathway sey01501
Organism: Salmonella enterica subsp. enterica serovar Typhimurium SL1344 (Prokaryotes > Bacteria > Enterobacteria > Salmonella)
Derived from the reference map by orthology, which does not show that the pathway is active here.
Class: Human Diseases > Drug resistance: antimicrobial

## Interactions and regulation (reference wiring, genes placed by orthology)
  Key: -> activation, -| inhibition, => induced expression, =| repressed expression, --- binding, -+- dissociation, ..> indirect effect, -/- lost interaction, ... state change.
  ompF -> beta-Lactam antibiotics
  beta-Lactam antibiotics -| mrcA; mrdA/SL1344_1845 [mrdA]; ftsI/ftsI2; the complex of acrB + acrA + tolC/SL1344_0345 [oprM]
  beta-Lactam antibiotics -> ampG; mppA group (mppA, oppA, oppB, oppC, oppD, oppF) (indirect effect)
  mppA group -> nagZ (indirect effect)
  ampG -> nagZ (indirect effect)
  ompC -> beta-Lactam antibiotics
  SL1344_3703 [bla2] -| beta-Lactam antibiotics

## Genes
  ompF (SL1344_0936): outer membrane protein F precursor [K09476]
  ompC (SL1344_2237): outer membrane protein C [K09475]
  ampG (SL1344_0438): muropeptide MFS transporter protein [K08218]
  nagZ (SL1344_1146): Beta-hexosaminidase [K01207; EC 3.2.1.52]
  mppA (SL1344_1609): periplasmic murein peptide-binding protein MppA [K15580]
  oppA (SL1344_1677): periplasmic oligopeptide-binding protein precursor (OppA) [K15580]
  oppB (SL1344_1676): oligopeptide transport system permease protein (OppB) [K15581]
  oppC (SL1344_1675): oligopeptide transport system permease protein (OppC) [K15582]
  oppD (SL1344_1674): oligopeptide transport ATP-binding protein (OppD) [K15583]
  oppF (SL1344_1673): oligopeptide transport ATP-binding protein (OppF) [K10823]
  acrA (SL1344_0469): acriflavin resistance protein A precursor [K03585]
  acrB (SL1344_0468): acriflavin resistance protein B [K18138]
  SL1344_0345: hypothetical outer membrane efflux lipoprotein [K18139]
  tolC (SL1344_3160): outer membrane protein TolC precursor [K12340]
  mrcA (SL1344_3460): penicillin-binding protein 1A [K05366; EC 2.4.99.28, 3.4.16.4]
  mrdA (SL1344_0628): penicillin-binding protein 2 [K05515; EC 3.4.16.4]
  SL1344_1845: penicillin-binding protein [K05515; EC 3.4.16.4]
  ftsI (SL1344_0122): penicillin-binding protein 3 precursor [K03587; EC 3.4.16.4]
  ftsI2 (SL1344_1765): penicillin-binding protein [K03587; EC 3.4.16.4]
  SL1344_3703: hypothetical beta-lactamase [K17837; EC 3.5.2.6]
